Pathway: Sulfoquinovose metabolism - Actinoplanes sp. L3-i22
KEGG pathway actl00566
Organism: Actinoplanes sp. L3-i22 (Prokaryotes > Bacteria > Actinomycetota > Actinoplanes)
Projected from a reference pathway through KEGG orthologs, so not all of it need apply to this organism.
Only part of this genome's gene assignments is listed here.

[Reactions]
* (2R)-3-Sulfolactate <=> 3-Sulfopyruvate. (2R)-3-Sulfolactate + NAD+ <=> 3-Sulfopyruvate + NADH + H+ (R07136, EC 1.1.1.37). Catalysed by malate dehydrogenase: mdh (L3i22_026000).
